EMBL GEMs Corynebacterium pseudodiphtheriticum DSM 44287: Nitrogen metabolism
Organism: Corynebacterium pseudodiphtheriticum DSM 44287
6 reactions and 4 genes.
The model file names no subsystems; reactions are grouped by the subsystem or pathway that their identifiers have in BiGG, VMH, KEGG or MetaCyc, so a group may be only a fragment of its pathway.

- Cyanate + 3 H+ + Bicarbonate → 2 CO2 + Ammonium in the cytosol. Cyanate aminohydrolase (EC 4.2.1.104), encoded by cynS [WP_021353147_1].
- CO2 + H2O ⇌ Carbonic acid in the cytosol. Carboxylic acid dissociation, encoded by WP_024272685.1.
- NADPH + 2 Nitric oxide + 2 O2 → H+ + NADP+ + 2 Nitrate in the cytosol. Nitric oxide dioxygenase (EC 1.14.12.17), encoded by WP_027017434.1.
- Menaquinol 8 [cytosol] + 2 Nitric oxide [periplasm] → Menaquinone 8 [cytosol] + H2O [periplasm] + Nitrous oxide [periplasm]. Nitric Oxide reductase (cytochrome b) periplasmic, encoded by WP_035000472.1.
- 3 Ubiquinol-8 [cytosol] + 2 H+ [periplasm] + Nitrite [periplasm] → 3 Ubiquinone-8 [cytosol] + 2 H2O [periplasm] + Ammonium [periplasm]. Nitrite Reductase (Ubiquinole-8, periplasm), no gene assigned.
- 3 Menaquinol 8 [cytosol] + 2 H+ [periplasm] + Nitrite [periplasm] → 3 Menaquinone 8 [cytosol] + 2 H2O [periplasm] + Ammonium [periplasm]. Nitrite Reductase (Menaquinole-8, periplasm), no gene assigned.

Genes: cynS, WP_024272685.1, WP_027017434.1, WP_035000472.1